One subsystem of 39490.0 (lanl/friendlyNets), a genome-scale metabolic model of Eubacterium ramulus: 17 reactions and 19 genes.
The model file names no subsystems; reactions are grouped by the subsystem or pathway that their identifiers have in BiGG, VMH, KEGG or MetaCyc, so a group may be only a fragment of its pathway.

- H2O + L-Arginine -> Citrulline + NH3 in the cytosol. L-Arginine iminohydrolase (EC 3.5.3.6), encoded by WP_270366979.1.
- N-Acetyl-L-citrulline + H2O <-> Acetate + Citrulline in the cytosol. N-acetyl-L-citrulline amidohydrolase (EC 3.5.1.16), encoded by WP_270368287.1.
- H2O + N-Acetylornithine <-> Acetate + Ornithine in the cytosol. N2-Acetyl-L-ornithine amidohydrolase (EC 3.5.1.14, 3.5.1.16), encoded by WP_270368287.1.
- N-Acetylornithine + L-Glutamate <-> Ornithine + N-Acetyl-L-glutamate in the cytosol. N2-Acetyl-L-ornithine:L-glutamate N-acetyltransferase (EC 2.3.1.35), encoded by WP_109214569.1.
- Ornithine + Carbamoylphosphate -> Phosphate + H+ + Citrulline in the cytosol. Carbamoyl-phosphate:L-ornithine carbamoyltransferase (EC 2.1.3.3), encoded by WP_109215122.1.
- ATP + N-Acetyl-L-glutamate <-> n-acetylglutamyl-phosphate + ADP in the cytosol. ATP:N-acetyl-L-glutamate 5-phosphotransferase (EC 2.7.2.8), encoded by WP_109216248.1 or WP_118702232.1.
- NADPH + H+ + n-acetylglutamyl-phosphate -> NADP + Phosphate + 2-Acetamido-5-oxopentanoate in the cytosol. N-acetyl-L-glutamate-5-semialdehyde:NADP+ 5-oxidoreductase (phosphrylating) (EC 1.2.1.38), encoded by WP_109214567.1.
- 2-Oxoglutarate + N-Acetylornithine <-> 2-Acetamido-5-oxopentanoate + L-Glutamate in the cytosol. N2-Acetyl-L-ornithine:2-oxoglutarate aminotransferase (EC 2.6.1.11), encoded by WP_177957168.1.
- L-Glutamate + ATP -> L-Glutamyl 5-phosphate + ADP in the cytosol. ATP:L-glutamate 5-phosphotransferase (EC 2.7.2.11), encoded by WP_109215593.1.
- NADPH + H+ + L-Glutamyl 5-phosphate -> L-Glutamate5-semialdehyde + NADP + Phosphate in the cytosol. L-glutamate-5-semialdehyde:NADP+ 5-oxidoreductase (phosphorylating) (EC 1.2.1.41), encoded by WP_270367930.1.
- L-Glutamate5-semialdehyde -> H2O + H+ + 1-Pyrroline-5-carboxylate in the cytosol. L-glutamate 5-semialdehyde dehydratase (spontaneous), no gene assigned.
- NADP + L-Proline <-> 1-Pyrroline-5-carboxylate + NADPH + 2 H+ in the cytosol. L-Proline:NADP+ 5-oxidoreductase (EC 1.5.1.2), encoded by WP_109216288.1.
- NAD + L-Proline <-> NADH + 2 H+ + 1-Pyrroline-5-carboxylate in the cytosol. L-Proline:NAD+ 5-oxidoreductase (EC 1.5.1.2), encoded by WP_109216288.1.
- Acetyl-CoA + L-Glutamate -> N-Acetyl-L-glutamate + CoA + H+ in the cytosol. Acetyl-CoA:L-glutamate N-acetyltransferase (EC 2.3.1.1), encoded by WP_109214569.1 or ACIRUQ_RS06195 or WP_270366936.1 or WP_270362176.1 or WP_270366959.1.
- L-Arginine + H+ -> Agmatine + CO2 in the cytosol. L-arginine carboxy-lyase (agmatine-forming) (EC 4.1.1.19), encoded by WP_270367356.1.
- N-Carbamoylputrescine + H2O + 2 H+ -> CO2 + NH3 + Putrescine in the cytosol. N-Carbamoylputrescine amidohydrolase (EC 3.5.1.53), encoded by WP_270368213.1.
- Allophanate + H2O + 3 H+ -> 2 CO2 + 2 NH3 in the cytosol. Urea-1-carboxylate amidohydrolase (EC 3.5.1.54), encoded by WP_177957458.1 and WP_109215438.1.

Genes: WP_109215593.1, WP_109214569.1, ACIRUQ_RS06195, WP_270366936.1, WP_270362176.1, WP_270366959.1, WP_270366979.1, WP_177957168.1, WP_270367356.1, WP_109216248.1, WP_118702232.1, WP_109216288.1, WP_270368287.1, WP_270368213.1, WP_270367930.1, WP_109214567.1, WP_177957458.1, WP_109215438.1, WP_109215122.1

Subsystem: Arginine and proline metabolism